Pathway: Novobiocin biosynthesis - Burkholderia humptydooensis MSMB43
KEGG pathway bud00401
Organism: Burkholderia humptydooensis MSMB43 (Prokaryotes > Bacteria > Betaproteobacteria > Burkholderia)
Derived from the reference map by orthology, which does not show that the pathway is active here.
Class: Metabolism > Biosynthesis of other secondary metabolites

Reactions
* L-Tyrosine <=> 3-(4-Hydroxyphenyl)pyruvate. L-Tyrosine + 2-Oxoglutarate <=> 3-(4-Hydroxyphenyl)pyruvate + L-Glutamate (R00734, EC 2.6.1.57, 2.6.1.9). Catalysed by histidinol-phosphate aminotransferase: AQ610_01945, AQ610_16175, AQ610_19190; aromatic-amino-acid transaminase: AQ610_21405, AQ610_26670.
